One carbon pool by folate in an organism or community that the file does not name
Subsystem of SRR9205802.asm1 (Gibbons-Lab/2021_microbiome_course_data), a genome-scale metabolic model of an organism or community that the file does not name. It holds 3 reactions and 5 genes.
The model file names no subsystems; reactions are grouped by the subsystem or pathway that their identifiers have in BiGG, VMH, KEGG or MetaCyc, so a group may be only a fragment of its pathway.

reaction | equation | compartment | EC | gene rule | PMID
Dihydrofolate reductase (NAD+) | 7,8-Dihydrofolate + H+ + Nicotinamide adenine dinucleotide - reduced => Nicotinamide adenine dinucleotide + 5,6,7,8-Tetrahydrofolate | cytosol | 1.5.1.3 | k141_3_133 or k141_3_134 | -
Glycine cleavage complex | S Aminomethyldihydrolipoylprotein CH6NS2X + 5,6,7,8-Tetrahydrofolate => Dihydrolipolprotein H2S2X + 5,10-Methylenetetrahydrofolate + Ammonium | cytosol | 2.1.2.10 | k141_3_208 or k141_55_211 | -
FGFT_1 | N1-(5-Phospho-D-ribosyl)glycinamide + H2O + 5,10-Methenyltetrahydrofolate => N2-Formyl-N1-(5-phospho-D-ribosyl)glycinamide + 2 H+ + 5,6,7,8-Tetrahydrofolate | cytosol | - | k141_3_16 | -